Pentose and glucuronate interconversions in Rhizobium leguminosarum bv viciae WSM1481
Subsystem of AGORA2 Rhizobium leguminosarum bv viciae WSM1481, a genome-scale metabolic model of Rhizobium leguminosarum bv viciae WSM1481, version 2.01. It holds 9 reactions and 13 genes.

reaction | equation | compartment | EC | gene rule | PMID
25DOPOX: 2,5-dioxopentanoate:NADP+ 5-oxidoreductase | 2,5-Dioxopentanoate + H2O + NADP+ <=> 2-Oxoglutarate + 2 H+ + NADPH | cytosol | 1.2.1.3, 1.2.1.26 | RLEG19_RS0128910 or RLEG19_RS0133145 | -
GUI1: glucuronate isomerase (D-glucuronate) | D-glucuronate <=> D-Fructuronate | cytosol | 5.3.1.12 | RLEG19_RS0114305 | -
MANAO: Mannonate oxidoreductase | D-Mannonate + NAD+ <=> D-Fructuronate + H+ + NADH | cytosol | 1.1.1.57 | RLEG19_RS0114300 | -
GUI2: glucuronate isomerase (D-galacturonate) | D-Galacturonate <=> D-Tagaturonate | cytosol | 5.3.1.12 | RLEG19_RS0114305 | -
MNNH: D-mannonate hydrolyase | D-Mannonate => 2-Dehydro-3-deoxy-D-gluconate + H2O | cytosol | 4.2.1.8 | RLEG19_RS0100770 or RLEG19_RS0135050 | -
DDGLK: 2-dehydro-3-deoxygluconokinase | 2-Dehydro-3-deoxy-D-gluconate + ATP => 2-Dehydro-3-deoxy-D-gluconate 6-phosphate + ADP + H+ | cytosol | 2.7.1.178, 2.7.1.45 | RLEG19_RS0107380 | -
RBTDG: ribitol dehydrogenase | NAD+ + D-ribitol <=> H+ + NADH + D-ribulose | cytosol | 1.1.1.56 | RLEG19_RS0135770 or RLEG19_RS0135765 or RLEG19_RS0134765 or RLEG19_RS0117240 | -
XYLI1: xylose isomerase | aldehydo-D-xylose <=> D-xylulose | cytosol | 5.3.1.5 | RLEG19_RS0110625 | -
XYLTH: D-Xylonate hydro-lyase | D-Xylonate => 2-Dehydro-3-deoxy-D-xylonate + H2O | cytosol | 4.2.1.82 | RLEG19_RS0108635 | -

Genes: RLEG19_RS0128910, RLEG19_RS0133145, RLEG19_RS0107380, RLEG19_RS0114305, RLEG19_RS0114300, RLEG19_RS0100770, RLEG19_RS0135050, RLEG19_RS0135770, RLEG19_RS0135765, RLEG19_RS0134765, RLEG19_RS0117240, RLEG19_RS0110625, RLEG19_RS0108635